SRR9219868.asm1 (Gibbons-Lab/2021_microbiome_course_data), a genome-scale metabolic model of an organism or community that the file does not name: subsystems with one or two reactions
The model file names no subsystems; reactions are grouped by the subsystem or pathway that their identifiers have in BiGG, VMH, KEGG or MetaCyc, so a group may be only a fragment of its pathway.

- H+ + L-Lactaldehyde + NADPH <=> 1,3-Propanediol + NADP+ in the cytosol. 1,3-propanediol dehydrogenase, encoded by k141_127_23.
Subsystem: Alternate Carbon

- 2-Dehydropantoate <=> 3-Methyl-2-oxobutanoate + Formaldehyde in the cytosol. 2-dehydropantoate formaldehyde-lyase (3-methyl-2-oxobutanoate-forming) (EC 2.1.2.11, 4.1.2.12), encoded by k141_267_2.
- Beta-Alanine + ATP + (R)-Pantoate => AMP + H+ + (R)-Pantothenate + Diphosphate in the cytosol. Pantoate---beta-alanine ligase (EC 6.3.2.1), encoded by k141_267_3.
Subsystem: Pantothenate and CoA biosynthesis

- 2-Oxoglutarate + H+ + Isochorismate <=> 2-Succinyl-6-hydroxy-2,4-cyclohexadiene-1-carboxylate + CO2 + Pyruvate in the cytosol. 2 succinyl 6 hydroxy 2 4 cyclohexadiene 1 carboxylate synthase (EC 2.2.1.9, 2.5.1.64, 4.1.1.71, 4.1.3.-, 4.2.99.20), encoded by k141_105_80.
- All-trans-Heptaprenyl diphosphate + Isopentenyl diphosphate => All-trans-Octaprenyl diphosphate + Diphosphate in the cytosol. R05611, encoded by k141_85_36.
Subsystem: Ubiquinone and other terpenoid-quinone biosynthesis

- 2-Oxoglutarate + Beta-Alanine <=> L-Glutamate + Malonate semialdehyde in the cytosol. 3-Aminopropanoate 2-oxoglutarate aminotransferase, encoded by k141_264_53 or k141_60_5.
Subsystem: Alanine, aspartate and glutamate metabolism

- 3-Oxoadipate + Succinyl-CoA => 3-Oxoadipyl-CoA + Succinate in the cytosol. 3-oxoadipate CoA-transferase (EC 2.8.3.6), encoded by k141_105_31 and k141_105_32.
Subsystem: Aromatic Compounds Degradation, B Ketoadipate pathway

- CoA + 3-Oxoadipyl-CoA => Acetyl-CoA + Succinyl-CoA in the cytosol. 3-oxoadipyl-CoA thiolase (EC 2.3.1.16, 2.3.1.174), encoded by k141_110_90 or k141_274_29.
Subsystem: Benzoate degradation

- 4-Aminobutanal + H2O + NADP+ <=> 4-Aminobutanoate + 2 H+ + NADPH in the cytosol. 4-Aminobutyraldehyde:NAD+ oxidoreductase (EC 1.2.1.3), encoded by k141_228_13.
Subsystem: Urea cycle and metabolism of amino groups

- 4-Hydroxy-benzyl alcohol + NAD+ <=> 4-Hydroxybenzaldehyde + H+ + NADH in the cytosol. 4 hydroxy benzyl alcohol dehydrogenase, no gene assigned.
Subsystem: Cofactor and Prosthetic Group Biosynthesis, Thiamine Metabolism

- Acetoacetyl-CoA + H+ + NADPH <=> (R)-3-Hydroxybutyryl-CoA + NADP+ in the cytosol. Acetoacetyl CoA reductase (EC 1.1.1.36), encoded by k141_218_4.
Subsystem: PHB byosynthesis

- N-Acetyl-D-glucosamine 6-phosphate <=> N-Acetyl-D-glucosamine 1-phosphate in the cytosol. Phosphoacetylglucosamine mutase (EC 5.4.2.3), encoded by k141_85_47.
Subsystem: Aminosugars metabolism

- 2-(alpha-Hydroxyethyl)thiamine diphosphate + Pyruvate => (S)-2-Acetolactate + Thiamine diphosphate in the cytosol. Acetolactate synthase (step 2), encoded by k141_156_33 or k141_156_34 or k141_267_23.
Subsystem: Amino acid metabolism: Valine, Leucine and Isoleucine biosynthesis

- R Acetoin + CoA + NAD+ => Acetaldehyde + Acetyl-CoA + H+ + NADH in the cytosol. Acetoin dehydrogenase, encoded by k141_254_40 or k141_267_21.
Subsystem: Alternate Carbon, Butanediol Metabolism

- Adenosyl cobinamide + H2O <=> Adenosyl-cobyric acid + 1-Aminopropan-2-ol in the cytosol. MNXR85327 (EC 3.5.1.90), no gene assigned.
Subsystem: Vitamins & Cofactor Biosynthesis

- 5-amino-1-(5-phospho-D-ribosyl)imidazole + 2 H+ => 4-Amino-5-hydroxymethyl-2-methylpyrimidine + Glycolaldehyde + Phosphate in the cytosol. 4 amino 5 hydroxymethyl 2 methylpyrimidine synthetase, encoded by k141_133_15.
- L-Cysteine + 1-deoxy-D-xylulose + Oxidized ferredoxin + L-Tyrosine => 4-Hydroxy-benzyl alcohol + 4-Methyl-5-(2-hydroxyethyl)-thiazole + CO2 + Reduced ferredoxin + H2O + 2 H+ + Ammonium + Pyruvate in the cytosol. Thiazole synthesis from xylulose, encoded by k141_133_11.
Subsystem: Thiamine metabolism

- 5-amino-1-(5-phospho-D-ribosyl)imidazole + H2O => 4-Amino-5-hydroxymethyl-2-methylpyrimidine + Glycolaldehyde + 0.5 O2 + Phosphate in the cytosol. 4 amino 5 hydroxymethyl 2 methylpyrimidine synthetase, encoded by k141_133_15.
- Dethiobiotin + 2 Sulfur => Biotin + Hydrogen sulfide in the cytosol. Biotin synthase (EC 2.8.1.6), encoded by k141_139_106.
Subsystem: Coenzymes and prosthetic groups

- 5-amino-1-(5-phospho-D-ribosyl)imidazole + CO2 <=> 5-amino-1-(5-phospho-D-ribosyl)imidazole-4-carboxylate + H+ in the cytosol. Phosphoribosylaminoimidazole carboxylase (EC 4.1.1.21), encoded by k141_95_10 or (k141_95_10 and k141_95_11).
Subsystem: IMP Biosynthesis

- (S)-3-Methyl-2-oxopentanoate + L-Glutamate <=> 2-Oxoglutarate + L-Isoleucine in the cytosol. Branched-chain-amino-acid transaminase, encoded by k141_110_6.
- 2-Oxoglutarate + D-Alanine <=> D-Glutamate + Pyruvate in the cytosol. D-alanine transaminase (EC 2.6.1.21), encoded by k141_110_6 or k141_86_80.
Subsystem: Stickland Reaction

- 2-Demethylmenaquinone 8 + S-Adenosyl-L-methionine + H+ => S-Adenosyl-L-homocysteine + Menaquinol 8 in the cytosol. S-adenosylmethione:2-demthylmenaquinone methyltransferase (menaquinone 8), encoded by k141_110_80.
Subsystem: Ubiquinone Biosynthesis

- L-Carnosine + H2O => Beta-Alanine + L-Histidine in the cytosol. Nalpha-(beta-alanyl)-L-histidine hydrolase IR, encoded by k141_260_24.
- Beta-Alanine + Pyruvate <=> L-Alanine + Malonate semialdehyde in the cytosol. B alanine pyruvate aminotransferase (EC 2.6.1.18), encoded by k141_139_107.
Subsystem: beta-Alanine metabolism

- ATP + H+ + Pantetheine 4'-phosphate => Dephospho-CoA + Diphosphate in the cytosol. ATP:pantetheine-4'-phosphate adenylyltransferase (EC 2.7.7.3), encoded by k141_273_32.
Subsystem: Cofactor and Prosthetic Group Biosynthesis, Pantothenate and CoA Biosynthesis

- L-Arginine + H2O => Ornithine + Urea in the cytosol. Arginase (EC 3.5.3.1), encoded by k141_22_34.
Subsystem: Urea cycle/amino group metabolism

- L-Arginine [extracellular space] + Ornithine [cytosol] <=> L-Arginine [cytosol] + Ornithine [extracellular space]. Arginine/ornithine antiporter, encoded by k141_117_7.
Subsystem: ARG transport

- L-2,4-Diaminobutanoate + 2-Oxoglutarate + H+ <=> L-Aspartate 4-semialdehyde + L-Glutamate in the cytosol. DABA aminotransferase, encoded by k141_264_53.
- L-Aspartate 4-semialdehyde + H2O + NADP+ => L-Aspartate + 2 H+ + NADPH in the cytosol. L aspartate semialdehyde dehydrogenase  NADP, encoded by k141_60_4.
Subsystem: Alternate Carbon and Nitrogen source, Ectoine Metabolism

- 2 Hydrogen peroxide => 2 H2O + O2 in the cytosol. Catalase (EC 1.11.1.21, 1.11.1.6), encoded by k141_6_48 or k141_86_40.
- 2 H+ + 2 Superoxide anion => Hydrogen peroxide + O2 in the cytosol. Superoxide dismutase (EC 1.15.1.1), encoded by k141_227_39 or k141_6_9.
Subsystem: ROS Detoxification

- CDP-Diacylglycerol Hp specific + H2O => CMP + 2 H+ + Phosphatidic acid Hp specific in the cytosol. CDAPPA HP (EC 3.6.1.26), encoded by k141_6_20.
- CTP + H+ + Phosphatidic acid Hp specific <=> CDP-Diacylglycerol Hp specific + Diphosphate in the cytosol. DASYN HP (EC 2.7.7.41), encoded by k141_4_3.
Subsystem: Glycerolipid Synthesis

- Choline + NAD+ => Betaine aldehyde + H+ + NADH in the cytosol. Choline dehydrogenase (EC 1.1.1.1), encoded by k141_142_47 or k141_228_11.
- H+ + Ammonium hydroxide <=> H2O + Ammonium in the cytosol. NH4OH dissociation, no gene assigned.
Subsystem: Other Amino Acid Metabolism

- Choline + FAD => Betaine aldehyde + FADH2 in the cytosol. Choline dehydrogenase  FAD dependent (EC 1.1.99.1), encoded by k141_195_168.
Subsystem: Other function

- Carbon monoxide + 2 Oxidized ferredoxin + H2O <=> CO2 + 2 Reduced ferredoxin + 2 H+ in the cytosol. MNXR26399, encoded by k141_240_5 and k141_240_7.
Subsystem: Carbon metabolism

- Hydrogen cyanide + Thiosulfate => H+ + Sulfite + Thiocyanate in the cytosol. Cyanide sulfurtransferase (EC 2.8.1.1), encoded by k141_138_68 or k141_195_82 or k141_60_11 or k141_86_66.
- Mercaptopyruvate + Sulfite => Pyruvate + Thiosulfate in the cytosol. 3-Mercaptopyruvate:Cyanide Sulfurtransferase, encoded by k141_86_66.
Subsystem: Sulfite metabolism

- (S)-Dihydroorotate + Menaquinone 6 => Menaquinol 6 + Orotate in the cytosol. DHORD3 (EC 1.3.3.1), encoded by k141_213_181.
Subsystem: UTP/CTP de novo Synthesis

- 2,5-diketo-D-gluconate + H+ + NADPH => 2-Dehydro-D-gluconate + NADP+ in the cytosol. 2 5 diketo D gluconate reductase, encoded by k141_233_6.
Subsystem: Alternate Carbon, Ascorbate and Aldarate Metabolism

- 5,6-dihydrouracil + NADP+ <=> H+ + NADPH + Uracil in the cytosol. Dihydrouracil dehydrogenase (NADP) (EC 1.3.1.2), encoded by k141_192_14 or (k141_192_14 and k141_85_10).
Subsystem: Pyrimidine catabolism

- 2,3-diketo-5-methylthio-1-phosphopentane + H2O => 1,2-Dihydroxy-5-(methylthio)pent-1-en-3-one + Phosphate in the cytosol. Enolase-phosphatase E1 (EC 3.1.3.77), no gene assigned.
Subsystem: Methionine Salvage

- Formate + NAD+ => CO2 + NADH in the cytosol. Formate dehydrogenase (EC 1.2.1.2), encoded by k141_117_24 or k141_131_39 or k141_138_30 or k141_47_125 or k141_80_1 or k141_86_9 or (k141_79_7 and k141_80_1) or (k141_79_10 and k141_79_11 and k141_79_12 and k141_79_9).
Subsystem: Methane metabolism

- 2 Reduced ferredoxin + H+ + NADP+ <=> 2 Oxidized ferredoxin + NADPH in the cytosol. Ferredoxin---NADP+ reductase (EC 1.18.1.2), encoded by k141_254_38 or (k141_213_179 and k141_254_38).
Subsystem: Photosynthesis

- Farnesyl diphosphate + Isopentenyl diphosphate => Geranylgeranyl diphosphate + Diphosphate in the cytosol. Farnesyltranstransferase (EC 2.5.1.29), encoded by k141_104_26 or k141_25_39 or k141_85_36.
Subsystem: Cholesterol metabolism

- D-Glucarate [extracellular space] + H+ [extracellular space] => D-Glucarate [cytosol] + H+ [cytosol]. D-glucarate transport via proton symport, reversible, encoded by k141_274_87.
- 4-Aminobutanoate [cytosol] + L-Glutamate [extracellular space] <=> 4-Aminobutanoate [extracellular space] + L-Glutamate [cytosol]. 4-aminobutyrate/glutamate antiport, encoded by k141_45_2.
Subsystem: Putative Transporters

- Beta-1,3/1,4-glucan (Barley, n=4, Glc beta1->3,4 Glc) + 3 H2O => 4 D-Glucose in the cytosol. Glucan hydrolysis by beta-1,4- and beta-1,3 glucosidase, encoded by k141_48_17.
- Beta-1,3/1,4-glucan (Barley, n=6, Glc beta1->3,4 Glc) + 5 H2O => 6 D-Glucose in the cytosol. Glucan hydrolysis by beta-1,4- and beta-1,3 glucosidase, encoded by k141_48_17.
Subsystem: Glucan Metabolism

- (R)-S-Lactoylglutathione <=> Reduced glutathione + Methylglyoxal in the cytosol. Glyoxalase I; Ni-dependent (EC 4.4.1.5), encoded by k141_227_44.
Subsystem: Calvin cycle/Pentose phosphate pathway

- H+ + NADPH <=> Hydrogen + NADP+ in the cytosol. Bidirectional [NiFe] Hydrogenase (EC 1.12.1.3, 1.12.1.5), encoded by k141_105_96 and k141_213_154.
Subsystem: Hydrogen production

- (3S)-3-Hydroxyadipyl-CoA => Hydrogen + 3-Oxoadipyl-CoA in the cytosol. 3-hydroxyadipyl-CoA dehydrogenase, encoded by k141_101_5.
Subsystem: Phenylacetyl-CoA pathway

- All trans Hexaprenyl diphosphate + Isopentenyl diphosphate => All-trans-Heptaprenyl diphosphate + Diphosphate in the cytosol. Trans-hexaprenyltranstransferase (EC 2.5.1.-), encoded by k141_85_36.
Subsystem: Teichoic acid biosynthesis

- 2-Hydroxyhepta-2-4-dienedioate <=> 2-Oxohept-3-ene-1,7-dioate in the cytosol. 2-hydroxyhepta-2,4-diene-1,7-dioate isomerase, encoded by k141_21_11.
- 2-Oxohept-3-ene-1,7-dioate + H2O => 2,4-Dihydroxyhept-2-enedioate in the cytosol. 2-oxo-hept-3-ene-1,7-dioate hydratase (EC 4.2.1.-), encoded by k141_149_9.
Subsystem: Tyrosine metabolism

- Isobutanol [cytosol] => Isobutanol [extracellular space]. IBTOLt, no gene assigned.
- Phosphate [cytosol] => Phosphate [extracellular space]. Inorganic phosphate exchange, diffusion, encoded by k141_127_2.
Subsystem: Transport of unknown mechanism

- Isocitrate + NAD+ <=> 2-Oxoglutarate + CO2 + NADH in the cytosol. Isocitrate dehydrogenase (NAD) (EC 1.1.1.286, 1.1.1.41), encoded by k141_213_5.
Subsystem: Citrate cycle (TCA cycle)

- Acetyl-CoA + 20 H+ + 7 Malonyl CoA + 14 NADPH => 7 CO2 + 8 CoA + 6 H2O + Hexadecanoate (n-C16:0) + 14 NADP+ in the cytosol. B-ketoacyl synthetase (palmitate, n-C16:0) (EC 2.3.1.41, 2.3.1.85), encoded by k141_142_13 or (k141_213_50 and k141_213_54) or (k141_213_50 and k141_213_52 and k141_213_53 and k141_264_35) or (k141_213_50 and k141_213_52 and k141_213_53 and k141_213_54 and k141_227_78 and k141_25_46).
Subsystem: Fatty acid elongation

- H2O + Laminaribiose => 2 D-Glucose in the cytosol. Laminaribiase, encoded by k141_48_17.
Subsystem: Laminarine Metabolism

- 2-C-methyl-D-erythritol 4-phosphate + CTP + H+ => 4-(cytidine 5'-diphospho)-2-C-methyl-D-erythritol + Diphosphate in the cytosol. 2-C-methyl-D-erythritol 4-phosphate cytidylyltransferase, encoded by k141_60_93.
Subsystem: Cofactor and Prosthetic Group Biosynthesis, Terpenoid backbone biosynthesis

- D-Glucose 6-phosphate => 1D-myo-Inositol 1-phosphate in the cytosol. Myo Inositol 1 phosphate synthase (EC 5.5.1.4), encoded by k141_158_3.
Subsystem: Inositol phosphate metabolism

- CoA + NAD+ + Propanal => H+ + NADH + Propanoyl-CoA in the cytosol. Methylmalonate-semialdehyde dehydrogenase (propanol) (EC 1.2.1.87), encoded by k141_111_12 or k141_149_10 or k141_231_42.
Subsystem: 1 2 Propanediol Catabolism

- CoA + Malonate semialdehyde + NAD+ => Acetyl-CoA + CO2 + NADH in the cytosol. Methylmalonate-semialdehyde dehydrogenase (malonic semialdehyde) (EC 1.2.1.18, 1.2.1.27), encoded by k141_111_12 or k141_231_42.
Subsystem: Inositol Metabolism

- D-Mannitol + NAD+ => D-Fructose + H+ + NADH in the cytosol. Mannitol dehydrogenase (fructose) (EC 1.1.1.11, 1.1.1.67), encoded by k141_125_54.
- D-Mannitol + NAD+ <=> H+ + D-Mannose + NADH in the cytosol. Mannitol dehydrogenase (EC 1.1.1.255), encoded by k141_125_54.
Subsystem: Mannitol Metabolism

- 2 H+ + 5,10-Methylenetetrahydrofolate + NADPH => 5-Methyltetrahydrofolate + NADP+ in the cytosol. 5, 10 methylenetetrahydrofolate reductase NADPH (EC 1.5.1.20), encoded by k141_35_10.
Subsystem: Cofactor biosynthesis: Folate biosynthesis

- Reduced ferredoxin + 2 H+ + Nitrate => Oxidized ferredoxin + H2O + Nitrite in the cytosol. NAR_syn_2, encoded by k141_117_24.
- Nitrate + Reduced thioredoxin => H2O + Nitrite + Oxidized thioredoxin in the cytosol. NTRARz, encoded by k141_171_22.
Subsystem: Nitrite metabolism

- H+ + Ammonia <=> Ammonium in the cytosol. Ammomnium proton dissociation, spontaneous (no gene).
Subsystem: Other

- Nitrate [extracellular space] <=> Nitrate [cytosol]. Nitrate transport, extracellular, encoded by k141_105_42 or k141_105_61.
Subsystem: NO3 transport

- ATP + H2O => ADP + H+ + Phosphate in the cytosol. Nucleoside-triphosphatase (ATP) (EC 3.6.1.15, 3.6.1.3, 3.6.1.5, 3.6.1.8, 3.6.3.1, 3.6.3.10, 3.6.3.11, 3.6.3.12, 3.6.3.14, 3.6.3.15, 3.6.3.16, 3.6.3.17, 3.6.3.18, 3.6.3.19, 3.6.3.2, 3.6.3.20, 3.6.3.21, 3.6.3.22, 3.6.3.23, 3.6.3.24, 3.6.3.25, 3.6.3.26, 3.6.3.27, 3.6.3.28, 3.6.3.29, 3.6.3.3, 3.6.3.30, 3.6.3.31, 3.6.3.32, 3.6.3.33, 3.6.3.34, 3.6.3.35, 3.6.3.36, 3.6.3.37, 3.6.3.38, 3.6.3.39, 3.6.3.4, 3.6.3.40, 3.6.3.41, 3.6.3.42, 3.6.3.43, 3.6.3.44, 3.6.3.46, 3.6.3.47, 3.6.3.48, 3.6.3.49, 3.6.3.5, 3.6.3.50, 3.6.3.51, 3.6.3.52, 3.6.3.53, 3.6.3.54, 3.6.3.6, 3.6.3.7, 3.6.3.8, 3.6.3.9, 3.6.4.1, 3.6.4.10, 3.6.4.11, 3.6.4.12, 3.6.4.13, 3.6.4.2, 3.6.4.3, 3.6.4.4, 3.6.4.5, 3.6.4.6, 3.6.4.7, 3.6.4.8, 3.6.4.9), encoded by k141_156_101 or k141_47_40.
- ATP + H2O => ADP + H+ + Phosphate in the cytosol. ATP maintenance requirement (EC 3.6.1.15, 3.6.1.3, 3.6.1.5), no gene assigned.
Subsystem: Biomass and maintenance functions

- 2 Oxoadipate + CoA + NAD+ => CO2 + Glutaryl-CoA mitochondria + NADH in the cytosol. ODH2E, encoded by k141_139_161.
- 2-Oxoglutarate + L-Tryptophan <=> L-Glutamate + Indolepyruvate in the cytosol. Tryptophan transaminase (EC 2.6.1.27), encoded by k141_105_103 or k141_171_27 or k141_268_4 or k141_71_19.
Subsystem: Tryptophan metabolism

- Dihydrosirohydrochlorin + NADP+ => H+ + NADPH + Sirohydrochlorin in the cytosol. PC2DHG, encoded by k141_195_31.
Subsystem: Porphyrin and chlorophyll metabolism

- H+ + Lipoamide + Pyruvate => S-Acetyldihydrolipoamide + CO2 in the cytosol. Pyruvate dehydrogenase (lipoamide) (EC 1.2.4.1), encoded by k141_267_23 or (k141_139_160 and k141_267_23) or (k141_139_160 and k141_198_3 and k141_267_23).
- S-Acetyldihydrolipoamide + CoA <=> Acetyl-CoA + Dihydrolipoamide in the cytosol. Pyruvate dehydrogenase (dihydrolipoamide) reversible (EC 2.3.1.12, 2.3.1.168), encoded by k141_139_160 or k141_267_22.
Subsystem: Gluconeogenesis

- H2O + O2 + Phenethylamine => Hydrogen peroxide + Ammonium + Phenylacetaldehyde in the cytosol. Phenethylamine oxidase (EC 1.4.3.21, 1.4.3.22, 1.4.3.4, 1.4.3.6), no gene assigned.
- FAD + H2O + D-phenylalanine + 2 H+ => FADH2 + Ammonium + Phenylpyruvate in the cytosol. D Amino acid dehydrogenase  phe D, encoded by k141_21_21.
Subsystem: Phenylalanine metabolism

- H2O + Phenethylamine + Pyrroloquinoline-quinone => Ammonium + Phenylacetaldehyde + Reduced pyrroloquinoline-quinone in the periplasm. Phenethylamine pqq  oxidoreductase  deaminating, no gene assigned.
Subsystem: Aromatic Compounds Degradation, Phenylacetyl CoA Catabolom

- Bicarbonate + Phosphoenolpyruvate => Oxaloacetate + Phosphate in the cytosol. Phosphoenolpyruvate carboxylase, encoded by k141_6_61.
Subsystem: Pyruvate metabolism/TCA Reactions

- L 1 Pyrroline 3 hydroxy 5 carboxylate + H2O + H+ <=> L 4 Hydroxyglutamate semialdehyde in the cytosol. PHCHGS, no gene assigned.
Subsystem: Glyoxylate Biosynthesis

- O2 + L-Phenylalanine + Tetrahydromonapterin => Dihydromonapterin + H2O + L-Tyrosine in the cytosol. L Phenylalanine tetrahydrobiopterinoxygen oxidoreductase  Tetrahydromonapterin, no gene assigned.
Subsystem: Aromatic Compounds Degradation, Homogentisate pathway

- H2O + NAD+ + Phosphonate <=> 3 H+ + NADH + Phosphate in the cytosol. PHNO, encoded by k141_47_101 or k141_47_102.
Subsystem: Phosphonate and phosphate metabolism

- D-4'-Phosphopantothenate + ATP + L-Cysteine => N-((R)-4-Phosphopantothenoyl)-L-cysteine + AMP + H+ + Diphosphate in the cytosol. 4'-Phosphopantothenate:L-cysteine ligase (EC 6.3.2.5), encoded by k141_273_27.
Subsystem: CoA Biosynthesis

- 2-Oxoglutarate + O2 + L-Proline => Trans 4 Hydroxy L proline + CO2 + Succinate in the cytosol. Prolyl 4-hydroxylase (EC 1.14.11.2), no gene assigned.
Subsystem: Amino acid metabolism: Proline and Arginine metabolism

- Alpha-D-Ribose 5-phosphate + Uracil => H2O + Pseudouridine 5 phosphate in the cytosol. Pseudouridylate synthase, encoded by k141_213_59 or k141_26_2.
Subsystem: Translation

- H+ + NADPH + Pyridoxal => NADP+ + Pyridoxine in the cytosol. Pyridoxine:NADP+ 4-oxidoreductase (EC 1.1.1.65), encoded by k141_104_28 or k141_86_79.
Subsystem: Vitamin B6 metabolism

- H2O + Raffinose => D-Fructose + Melibiose in the cytosol. Raffinose hydrolyzing enzyme (EC 3.2.1.26), no gene assigned.
Subsystem: Raffinose Metabolism

- Isochorismate => Pyruvate + Salicylate in the cytosol. Salicylate synthase (EC 4.2.99.21), encoded by k141_142_6.
Subsystem: siderophore biosynthesis

- 2 H+ + 2 Superoxide anion => Hydrogen peroxide + O2 in the periplasm. Superoxide dismutase (EC 1.15.1.1), encoded by k141_227_49.
Subsystem: superoxide radicals degradation

- Fumarate [extracellular space] + Succinate [cytosol] <=> Fumarate [cytosol] + Succinate [extracellular space]. Succinate:fumarate antiporter, encoded by k141_47_63.
Subsystem: FUM transport

- 6 Reduced ferredoxin + 8 H+ + Sulfite => 6 Oxidized ferredoxin + 3 H2O + Hydrogen sulfide in the cytosol. Ferredoxin-sulfite reductase (EC 1.8.7.1), encoded by k141_60_110.
Subsystem: Sulfur Cysteine and methionine metabolism

- H2O + UDP-N-acetyl-D-glucosamine <=> N-Acetyl-D-mannosamine + H+ + UDP in the cytosol. UDP-N-acetyl-D-glucosamine 2-epimerase (Hydrolysis) (EC 3.2.1.183, 5.1.3.14, 5.1.3.7), encoded by k141_110_21 or k141_155_52 or k141_155_57.
- UDP-N-acetyl-D-glucosamine <=> UDP-N-acetyl-D-galactosamine in the cytosol. UDP-N-acetylglucosamine 4-epimerase (EC 5.1.3.2, 5.1.3.7), encoded by k141_139_123 or k141_155_52.
Subsystem: Aminosugar metabolism

- H2O + 2 H+ + Urea => CO2 + 2 Ammonium in the cytosol. Urease (EC 3.5.1.5), encoded by k141_60_67.
Subsystem: UREA CYCLE